One subsystem of cerevisiaeMod3 (notblank/Sacaromises-B-and-C), a genome-scale metabolic model of Saccharomyces cerevisiae S288C: 17 reactions and 25 genes.
The model file names no subsystems; reactions are grouped by the subsystem or pathway that their identifiers have in BiGG, VMH, KEGG or MetaCyc, so a group may be only a fragment of its pathway.

reaction | equation | compartment | EC | gene rule | PMID
Aconitate hydratase | Citrate <-> Isocitrate | cytosol | 4.2.1.3 | ACO1 [YLR304C] | -
Isocitrate dehydrogenase (NADP) | Isocitrate + NADP+ -> 2-Oxoglutarate + CO2 + NADPH | cytosol | 1.1.1.42 | IDP2 [YLR174W] | -
Citrate synthase | Acetyl-CoA + H2O + Oxaloacetate -> Citrate + CoA + H+ | peroxisome/glyoxysome | 2.3.3.1, 2.3.3.16, 2.3.3.3 | CIT2 [YCR005C] | -
Fumarase | Fumarate + H2O <-> L-Malate | cytosol | 4.2.1.2 | FUM1 [YPL262W] | -
Malate dehydrogenase | L-Malate + NAD+ <-> H+ + NADH + Oxaloacetate | cytosol | 1.1.1.299, 1.1.1.37 | MDH2 [YOL126C] | -
Isocitrate dehydrogenase  NADP | Isocitrate + NADP+ -> 2-Oxoglutarate + CO2 + NADPH | peroxisome/glyoxysome | 1.1.1.42 | IDP3 [YNL009W] | -
Succinate dehydrogenase | FAD + Succinate <-> FADH2 + Fumarate | mitochondria | 1.3.5.1 | (SDH3 [YKL141W] and SDH1 [YKL148C] and SDH2 [YLL041C] and SHH4 [YLR164W]) or (SDH4 [YDR178W] and SDH1 [YKL148C] and SDH2 [YLL041C] and SHH3 [YMR118C]) or (SDH4 [YDR178W] and SDH9 [YJL045W] and SDH3 [YKL141W] and SDH2 [YLL041C]) or (SDH4 [YDR178W] and SDH3 [YKL141W] and SDH1 [YKL148C] and SDH2 [YLL041C]) | -
Fumarase  mitochondrial | Fumarate + H2O <-> L-Malate | mitochondria | 4.2.1.2 | FUM1 [YPL262W] | -
Malate dehydrogenase  mitochondrial | L-Malate + NAD+ <-> H+ + NADH + Oxaloacetate | mitochondria | 1.1.1.299, 1.1.1.37 | MDH1 [YKL085W] | -
Citrate synthase | Acetyl-CoA + H2O + Oxaloacetate -> Citrate + CoA + H+ | mitochondria | 2.3.3.1, 2.3.3.16, 2.3.3.3 | CIT1 [YNR001C] or CIT3 [YPR001W] | -
Aconitate hydratase | Citrate <-> Isocitrate | mitochondria | 4.2.1.3 | ACO1 [YLR304C] or ACO2 [YJL200C] | -
Isocitrate dehydrogenase  NAD | Isocitrate + NAD+ -> 2-Oxoglutarate + CO2 + NADH | mitochondria | 1.1.1.286, 1.1.1.41 | IDH1 [YNL037C] and IDH2 [YOR136W] | -
Oxoglutarate dehydrogenase  lipoamide | 2-Oxoglutarate + H+ + Lipoamide <-> CO2 + S Succinyldihydrolipoamide | mitochondria | 1.2.4.2 | KGD1 [YIL125W] and KGD2 [YDR148C] and LPD1 [YFL018C] | -
Oxoglutarate dehydrogenase  dihydrolipoamide S succinyltransferase | CoA + S Succinyldihydrolipoamide -> Dihydrolipoamide + Succinyl-CoA | mitochondria | 2.3.1.61 | KGD1 [YIL125W] and KGD2 [YDR148C] and LPD1 [YFL018C] | -
Succinate  CoA ligase  ADP forming | ATP + CoA + Succinate <-> ADP + Phosphate + Succinyl-CoA | mitochondria | 6.2.1.5 | LSC2 [YGR244C] and LSC1 [YOR142W] | -
Isocitrate dehydrogenase  NADP | Isocitrate + NADP+ -> 2-Oxoglutarate + CO2 + NADPH | mitochondria | 1.1.1.42 | IDP1 [YDL066W] | -
Succinate dehydrogenase  ubiquinone 6   mitochondrial | Ubiquinone 6 + Succinate <-> Fumarate + Ubiquinol 6 | mitochondria | 1.3.5.1 | (SDH4 [YDR178W] and SDH3 [YKL141W] and SDH1 [YKL148C] and SDH2 [YLL041C]) or (SDH3 [YKL141W] and SDH1 [YKL148C] and SDH2 [YLL041C] and SHH4 [YLR164W]) or (SDH4 [YDR178W] and SDH1 [YKL148C] and SDH2 [YLL041C] and SHH3 [YMR118C]) or (SDH4 [YDR178W] and SDH9 [YJL045W] and SDH3 [YKL141W] and SDH2 [YLL041C]) | -

Genes: ACO1, ACO2, KGD1, KGD2, LPD1, CIT1, CIT3, CIT2, FUM1, IDH1, IDH2, IDP2, IDP1, IDP3, MDH2, MDH1, SDH3, SDH1, SDH2, SHH4, SDH4, SHH3, SDH9, LSC2, LSC1

Subsystem: Citric Acid Cycle